# Fructose and mannose metabolism - Aggregatibacter actinomycetemcomitans D7S-1
KEGG pathway aan00051
Organism: Aggregatibacter actinomycetemcomitans D7S-1 (Prokaryotes > Bacteria > other Gammaproteobacteria > Aggregatibacter)
The steps and any description are KEGG's general ones. This genome's genes are matched to them by orthology.
Class: Metabolism > Carbohydrate metabolism

## GDP-Man biosynthesis, Fru-6P => GDP-Man (module M01000, complete in this genome)
1) D-Fructose 6-phosphate <=> D-Mannose 6-phosphate. D-Mannose 6-phosphate <=> D-Fructose 6-phosphate (R00772, EC 5.3.1.8). Catalysed by mannose-6-phosphate isomerase: D7S_00435; mannose-1-phosphate guanylyltransferase / mannose-6-phosphate isomerase: cpsB (D7S_01290).
2) D-Mannose 6-phosphate <=> D-Mannose 1-phosphate (R01818, EC 5.4.2.8). Catalysed by phosphomannomutase: D7S_01019, D7S_01629.
3) D-Mannose 1-phosphate => GDP-mannose. GTP + D-Mannose 1-phosphate <=> Diphosphate + GDP-mannose (R00885, EC 2.7.7.13). Catalysed by mannose-1-phosphate guanylyltransferase: cpsB.

## GDP-6-deoxy-Tal biosynthesis, GDP-Man => GDP-6-deoxy-Tal (module M01019, complete in this genome)
1) GDP-mannose => GDP-4-dehydro-6-deoxy-D-mannose. GDP-mannose <=> GDP-4-dehydro-6-deoxy-D-mannose + H2O (R00888, EC 4.2.1.47). Catalysed by GDPmannose 4,6-dehydratase: D7S_01297.
2) GDP-4-dehydro-6-deoxy-D-mannose => GDP-6-deoxy-D-talose. GDP-6-deoxy-D-talose + NAD+ <=> GDP-4-dehydro-6-deoxy-D-mannose + NADH + H+ (R03396, EC 1.1.1.135). Catalysed by GDP-6-deoxy-D-talose 4-dehydrogenase: D7S_01295. Alternatively: GDP-6-deoxy-D-talose + NADP+ <=> GDP-4-dehydro-6-deoxy-D-mannose + NADPH + H+ (R03398, EC 1.1.1.135). Catalysed by GDP-6-deoxy-D-talose 4-dehydrogenase: D7S_01295.

## Further reactions
* D-Fructose 6-phosphate => D-Fructose 1,6-bisphosphate. ATP + D-Fructose 6-phosphate <=> ADP + D-Fructose 1,6-bisphosphate (R00756, EC 2.7.1.11). Catalysed by 6-phosphofructokinase 1: D7S_01972.
* D-Fructose 1,6-bisphosphate => D-Fructose 6-phosphate. D-Fructose 1,6-bisphosphate + H2O <=> D-Fructose 6-phosphate + Orthophosphate (R00762, EC 3.1.3.11). Catalysed by fructose-1,6-bisphosphatase II: D7S_01226; fructose-1,6-bisphosphatase I: D7S_02046.
* D-Fructose 1,6-bisphosphate <=> D-Glyceraldehyde 3-phosphate. D-Fructose 1,6-bisphosphate <=> Glycerone phosphate + D-Glyceraldehyde 3-phosphate (R01068, EC 4.1.2.13). Catalysed by fructose-bisphosphate aldolase, class II: D7S_00870.
* D-Glyceraldehyde 3-phosphate <=> Glycerone phosphate (R01015, EC 5.3.1.1). Catalysed by triosephosphate isomerase (TIM): D7S_01660.
* D-Fructose 1-phosphate <=> Glycerone phosphate + D-Glyceraldehyde (R02568, EC 4.1.2.13). Catalysed by fructose-bisphosphate aldolase, class II: D7S_00870.
* D-Fructose 1-phosphate => D-Fructose 1,6-bisphosphate. ATP + D-Fructose 1-phosphate <=> ADP + D-Fructose 1,6-bisphosphate (R13203, EC 2.7.1.56). Catalysed by 1-phosphofructokinase: fruK (D7S_01591).
* D-Fructose => D-Fructose 1-phosphate. Protein N(pi)-phospho-L-histidine + D-Fructose <=> Protein histidine + D-Fructose 1-phosphate (R03232, EC 2.7.1.202). Catalysed by fructose PTS system EIIBC or EIIC component: D7S_01590.
* D-Mannose => D-Mannose 6-phosphate. Protein N(pi)-phospho-L-histidine + D-Mannose <=> Protein histidine + D-Mannose 6-phosphate (R02630, EC 2.7.1.191). Catalysed by mannose PTS system EIIAB component: D7S_01288, D7S_01753; mannose PTS system EIIC component: D7S_01287, D7S_01754; mannose PTS system EIID component: D7S_01286, D7S_01755.
* alpha-D-Glucose <=> D-Fructose (R00878, EC 5.3.1.5). Catalysed by xylose isomerase: D7S_01308.
* D-Mannitol 1-phosphate <=> D-Fructose 6-phosphate. D-Mannitol 1-phosphate + NAD+ <=> D-Fructose 6-phosphate + NADH + H+ (R00758, EC 1.1.1.17). Catalysed by mannitol-1-phosphate 5-dehydrogenase: D7S_00600.
* Mannitol => D-Mannitol 1-phosphate. Protein N(pi)-phospho-L-histidine + Mannitol <=> Protein histidine + D-Mannitol 1-phosphate (R02704, EC 2.7.1.197). Catalysed by mannitol PTS system EIICBA or EIICB component: D7S_00601.

## Modules complete in this genome
* GDP-Man biosynthesis, Fru-6P => GDP-Man (M01000)
* GDP-6-deoxy-Tal biosynthesis, GDP-Man => GDP-6-deoxy-Tal (M01019)
